One subsystem of Path2Models BMID000000142741, a genome-scale metabolic model of Neisseria meningitidis serogroup B (strain M04-240196): 3 reactions and 2 genes.
The model assigns no subsystems; reactions are grouped by the KEGG pathway of their KEGG reaction, so a group may be only a fragment of its pathway. Arrows are two-way because the pipeline did not curate directions.

1. Glutathione: 15-HPETE oxidoreductase, EC 1.11.1.9
   15(S)-HPETE(1-) + 2 glutathione <-> glutathione disulfide(2-) + H2O + 15(S)-HETE(1-)  (intracellular)
   Genes: NMBM04240196_0603
   KEGG R07035

2. Glutathione: 5-HPETE oxidoreductase, EC 1.11.1.9
   2 glutathione + 5(S)-HPTE <-> glutathione disulfide(2-) + H2O + 5-hydroxy-6E,8Z,11Z,14Z-icosatetraenoate  (intracellular)
   Genes: NMBM04240196_0603
   KEGG R07034

3. (5-Glutamyl)-peptide:amino-acid 5-glutamyltransferase, EC 2.3.2.2
   H(+) + an L-amino acid + leukotriene C4 <-> 5-L-glutamyl amino acid + leukotriene D4  (intracellular)
   Genes: NMBM04240196_1105
   KEGG R03867

Subsystem: Arachidonic acid metabolism